Pyrimidine metabolism - Clostridium sp. SY8519
KEGG pathway cls00240
Organism: Clostridium sp. SY8519 (Prokaryotes > Bacteria > Clostridia > Clostridium)
Derived from the reference map by orthology, which does not show that the pathway is active here.
Class: Metabolism > Nucleotide metabolism

De novo pyrimidine biosynthesis, glutamine (+ PRPP) => UMP (module M00051, complete in this genome):
(1) L-Glutamine => Carbamoyl phosphate. 2 ATP + L-Glutamine + HCO3- + H2O <=> 2 ADP + Orthophosphate + L-Glutamate + Carbamoyl phosphate (R00575, EC 6.3.5.5). Catalysed by carbamoyl-phosphate synthase large subunit: CarB (CXIVA_16780); carbamoyl-phosphate synthase small subunit: CXIVA_16770.
(2) Carbamoyl phosphate => N-Carbamoyl-L-aspartate. Carbamoyl phosphate + L-Aspartate <=> Orthophosphate + N-Carbamoyl-L-aspartate (R01397, EC 2.1.3.2). Catalysed by aspartate carbamoyltransferase catalytic subunit: CXIVA_25990; aspartate carbamoyltransferase regulatory subunit: CXIVA_26000.
(3) N-Carbamoyl-L-aspartate <=> (S)-Dihydroorotate. (S)-Dihydroorotate + H2O <=> N-Carbamoyl-L-aspartate (R01993, EC 3.5.2.3). Catalysed by dihydroorotase: PyrC_(BS) (CXIVA_05210).
(4) (S)-Dihydroorotate <=> Orotate. (S)-Dihydroorotate + NAD+ <=> Orotate + H+ + NADH (R01869, EC 1.3.1.14). Catalysed by dihydroorotate dehydrogenase electron transfer subunit: CXIVA_05190, CXIVA_14360; dihydroorotate dehydrogenase (NAD+) catalytic subunit: PyrD (CXIVA_14370), PyrD (CXIVA_05180).
(5) Orotate + 5-Phospho-alpha-D-ribose 1-diphosphate <=> Orotidine 5'-phosphate. Orotidine 5'-phosphate + Diphosphate <=> Orotate + 5-Phospho-alpha-D-ribose 1-diphosphate (R01870, EC 2.4.2.10). Catalysed by orotate phosphoribosyltransferase: CXIVA_05170.
(6) Orotidine 5'-phosphate => UMP. Orotidine 5'-phosphate <=> UMP + CO2 (R00965, EC 4.1.1.23). Catalysed by orotidine-5'-phosphate decarboxylase: CXIVA_05200.

Pyrimidine degradation, uracil => beta-alanine, thymine => 3-aminoisobutanoate (module M00046, partly present):
(1) Uracil <=> 5,6-Dihydrouracil. 5,6-Dihydrouracil + NAD+ <=> Uracil + NADH + H+ (R00977, EC 1.3.1.1). Catalysed by dihydropyrimidine dehydrogenase (NAD+) subunit PreA: CXIVA_03300.
(2) 5,6-Dihydrouracil <=> 3-Ureidopropionate. 5,6-Dihydrouracil + H2O <=> 3-Ureidopropionate (R02269, EC 3.5.2.2). Catalysed by dihydropyrimidinase: PyrC_(BS) (CXIVA_19160), PyrC_(BS) (CXIVA_03310).
(3) 3-Ureidopropionate => beta-Alanine. 3-Ureidopropionate + H2O <=> beta-Alanine + CO2 + Ammonia (R00905, EC 3.5.1.6). Catalysed by beta-ureidopropionase / N-carbamoyl-L-amino-acid hydrolase: CXIVA_03290.
(4) New starting compound: Thymine <=> (R)-5,6-Dihydrothymine. (R)-5,6-Dihydrothymine + NAD+ <=> Thymine + NADH + H+ (R11026, EC 1.3.1.1). Catalysed by dihydropyrimidine dehydrogenase (NAD+) subunit PreA: CXIVA_03300.
(5) (R)-5,6-Dihydrothymine <=> (R)-3-Ureidoisobutyrate. (R)-5,6-Dihydrothymine + H2O <=> (R)-3-Ureidoisobutyrate (R03055, EC 3.5.2.2). Catalysed by dihydropyrimidinase: PyrC_(BS).
(6) (R)-3-Ureidoisobutyrate => (R)-3-Amino-2-methylpropanoate. (R)-3-Ureidoisobutyrate + H2O <=> (R)-3-Amino-2-methylpropanoate + CO2 + Ammonia (R04666, EC 3.5.1.6). Catalysed by beta-ureidopropionase / N-carbamoyl-L-amino-acid hydrolase: CXIVA_03290.

Pyrimidine ribonucleotide biosynthesis, UMP => UDP/UTP,CDP/CTP (module M00052, partly present):
(1) UMP <=> UDP. ATP + UMP <=> ADP + UDP (R00158, EC 2.7.4.22). Catalysed by uridylate kinase: PyrH (CXIVA_23530).
(2) UDP <=> UTP. Reaction R00156. No gene is listed for this step.
(3) UTP => CTP. ATP + UTP + Ammonia <=> ADP + Orthophosphate + CTP (R00571, EC 6.3.4.2). Catalysed by CTP synthase: CXIVA_03720. Alternatively: ATP + UTP + L-Glutamine + H2O <=> ADP + Orthophosphate + CTP + L-Glutamate (R00573, EC 6.3.4.2). Catalysed by CTP synthase: CXIVA_03720.
(4) CTP <=> CDP. Reaction R00570. No gene is listed for this step.

Further reactions:
dUTP => dUMP. dUTP + H2O <=> dUMP + Diphosphate (R02100, EC 3.6.1.23). Catalysed by dUTP diphosphatase: CXIVA_21050.
dUMP => dTMP. dUMP + 5,10-Methylenetetrahydrofolate <=> Dihydrofolate + dTMP (R02101, EC 2.1.1.45). Catalysed by thymidylate synthase: ThyA (CXIVA_16480).
Uracil => UMP. UMP + Diphosphate <=> Uracil + 5-Phospho-alpha-D-ribose 1-diphosphate (R00966, EC 2.4.2.9). Catalysed by uracil phosphoribosyltransferase: CXIVA_14280.
UMP => Uridine. UMP + H2O <=> Uridine + Orthophosphate (R00963, EC 3.1.3.5). Catalysed by 5'-nucleotidase: CXIVA_13630.
Uridine => UMP. ATP + Uridine <=> ADP + UMP (R00964, EC 2.7.1.48). Catalysed by uridine kinase: Udk (CXIVA_24620).
Uridine => UMP. UTP + Uridine <=> UDP + UMP (R00967). Catalysed by uridine kinase: Udk.
Uridine => UMP. GTP + Uridine <=> GDP + UMP (R00968, EC 2.7.1.48). Catalysed by uridine kinase: Udk.
Uridine => UMP. ITP + Uridine <=> IDP + UMP (R00970). Catalysed by uridine kinase: Udk.
Uridine <=> Uracil. Uridine + Orthophosphate <=> Uracil + alpha-D-Ribose 1-phosphate (R01876, EC 2.4.2.3). Catalysed by uridine phosphorylase: Udp (CXIVA_00440).
Uridine => UMP. dGTP + Uridine <=> dGDP + UMP (R01880). Catalysed by uridine kinase: Udk.
Uridine => UMP. dTTP + Uridine <=> dTDP + UMP (R02097). Catalysed by uridine kinase: Udk.
Uridine => UMP. dCTP + Uridine <=> dCDP + UMP (R02327). Catalysed by uridine kinase: Udk.
Uridine => UMP. dUTP + Uridine <=> dUDP + UMP (R02332). Catalysed by uridine kinase: Udk.
dUMP => Deoxyuridine. dUMP + H2O <=> Deoxyuridine + Orthophosphate (R02102, EC 3.1.3.5, 3.1.3.89). Catalysed by 5'-nucleotidase: CXIVA_13630; 5'-deoxynucleotidase: CXIVA_06190.
Deoxyuridine <=> Uracil. Deoxyuridine + Orthophosphate <=> Uracil + 2-Deoxy-D-ribose 1-phosphate (R02484, EC 2.4.2.3). Catalysed by uridine phosphorylase: Udp.
dTMP => Thymidine. dTMP + H2O <=> Thymidine + Orthophosphate (R01569, EC 3.1.3.5, 3.1.3.89). Catalysed by 5'-nucleotidase: CXIVA_13630; 5'-deoxynucleotidase: CXIVA_06190.
dTTP => dTMP. dTTP + H2O <=> dTMP + Diphosphate (R11323, EC 3.6.1.-). Catalysed by nucleoside triphosphate pyrophosphatase: Maf_(BS) (CXIVA_21370).
UTP => UMP. UTP + H2O <=> UMP + Diphosphate (R00662, EC 3.6.1.-). Catalysed by nucleoside triphosphate pyrophosphatase: Maf_(BS).
UTP => dUTP. UTP + Formate <=> dUTP + CO2 + H2O (R11635, EC 1.1.98.6). Catalysed by ribonucleoside-triphosphate reductase (formate): NrdD (CXIVA_05220), NrdD (CXIVA_13410).
CTP => CMP. CTP + H2O <=> CMP + Diphosphate (R00515, EC 3.6.1.-). Catalysed by nucleoside triphosphate pyrophosphatase: Maf_(BS).
Cytidine => CMP. ATP + Cytidine <=> ADP + CMP (R00513, EC 2.7.1.48). Catalysed by uridine kinase: Udk.
CMP => Cytidine. CMP + H2O <=> Cytidine + Orthophosphate (R00511, EC 3.1.3.5). Catalysed by 5'-nucleotidase: CXIVA_13630.
Cytidine => CMP. UTP + Cytidine <=> UDP + CMP (R00516). Catalysed by uridine kinase: Udk.
CMP <=> CDP. ATP + CMP <=> ADP + CDP (R00512, EC 2.7.4.25). Catalysed by CMP/dCMP kinase: CXIVA_23270.
dCMP => dUMP. dCMP + H2O <=> dUMP + Ammonia (R01663, EC 3.5.4.12). Catalysed by dCMP deaminase: CXIVA_08570.
dCMP => Deoxycytidine. dCMP + H2O <=> Deoxycytidine + Orthophosphate (R01664, EC 3.1.3.5, 3.1.3.89). Catalysed by 5'-nucleotidase: CXIVA_13630; 5'-deoxynucleotidase: CXIVA_06190.
dCMP <=> dCDP. ATP + dCMP <=> ADP + dCDP (R01665, EC 2.7.4.25). Catalysed by CMP/dCMP kinase: CXIVA_23270.
Deoxycytidine => Deoxyuridine. Deoxycytidine + H2O <=> Deoxyuridine + Ammonia (R02485, EC 3.5.4.5). Catalysed by cytidine deaminase: CXIVA_24030.
Cytidine => CMP. GTP + Cytidine <=> GDP + CMP (R00517, EC 2.7.1.48). Catalysed by uridine kinase: Udk.
Cytidine => CMP. dATP + Cytidine <=> dADP + CMP (R01548). Catalysed by uridine kinase: Udk.
Cytidine => Uridine. Cytidine + H2O <=> Uridine + Ammonia (R01878, EC 3.5.4.5). Catalysed by cytidine deaminase: CXIVA_24030.
Cytidine => CMP. dGTP + Cytidine <=> dGDP + CMP (R02091). Catalysed by uridine kinase: Udk.
Cytidine => CMP. dCTP + Cytidine <=> dCDP + CMP (R02371). Catalysed by uridine kinase: Udk.
Cytidine => CMP. dUTP + Cytidine <=> dUDP + CMP (R02372). Catalysed by uridine kinase: Udk.
CTP => dCTP. CTP + Formate <=> dCTP + CO2 + H2O (R11636, EC 1.1.98.6). Catalysed by ribonucleoside-triphosphate reductase (formate): NrdD.

Compounds on the reference map, across all species:
UDP; DNA; RNA; CMP; CTP; L-Glutamine; UTP; Urea; beta-Alanine; UMP; Uracil; CDP; 5-Phospho-alpha-D-ribose 1-diphosphate; Carbamoyl phosphate; Thymine; Thymidine; 3-Oxopropanoate; dCMP; Orotate; Uridine; (S)-Dihydroorotate; dTDP; dTMP; dUMP; Cytosine; Malonate; 5,6-Dihydrouracil; N-Carbamoyl-L-aspartate; dCTP; dTTP; dUTP; Cytidine; Deoxyuridine; 2-Deoxy-D-ribose 1-phosphate; dCDP; Barbiturate; Deoxycytidine; 3',5'-Cyclic CMP; 3-Hydroxypropanoate; Orotidine 5'-phosphate; Pseudouridine 5'-phosphate; (R)-3-Amino-2-methylpropanoate; dUDP; 3'-UMP; Carbamate; Pseudouridine; Methylmalonate; 2',3'-Cyclic CMP; 2',3'-Cyclic UMP; 5-Methylcytosine; 3-Ureidopropionate; 5-Hydroxymethyldeoxycytidylate; 5-Methylbarbiturate; 3'-CMP; P1,P4-Bis(5'-uridyl) tetraphosphate; 2'-Deoxy-5-hydroxymethylcytidine-5'-diphosphate; 2'-Deoxy-5-hydroxymethylcytidine-5'-triphosphate; 3-Oxo-3-ureidopropanoate; (Z)-3-Ureidoacrylate peracid; (Z)-3-Peroxyaminoacrylate; Aminoacrylate; Ureidoacrylate; 3-Oxo-3-ureidoisobutyrate; (R)-5,6-Dihydrothymine; (R)-3-Ureidoisobutyrate; 3',5'-Cyclic UMP

Modules complete in this genome:
De novo pyrimidine biosynthesis, glutamine (+ PRPP) => UMP (M00051)

Related pathways:
Pentose phosphate pathway; Arginine biosynthesis; Alanine, aspartate and glutamate metabolism; Valine, leucine and isoleucine degradation; beta-Alanine metabolism
